One subsystem of Megasphaera_sp__UPII_135-E_SEED_model (LuisSoares/MMinte), a genome-scale metabolic model of Megasphaera sp. UPII 135-E: 3 reactions and 3 genes.
The model file names no subsystems; reactions are grouped by the subsystem or pathway that their identifiers have in BiGG, VMH, KEGG or MetaCyc, so a group may be only a fragment of its pathway.

- H2O + NAD + 1-Hydroxy-2-naphthaldehyde <-> NADH + 2 H+ + 1-Hydroxy-2-naphthoate in the cytosol_0. rxn03921 (EC 1.2.1.-), encoded by RefSeq.1000569.4.NZ_AFUG01000035.CDS.8572.9606.rev or fig|1000569.4.peg.981.
- H2O + 2-Hydroxy-6-oxo-6-(2-carboxyphenyl)-hexa-2,4-dienoate <-> H+ + Oxopent-4-enoate + Phthalate in the cytosol_0. rxn07609 (EC 3.7.1.-), encoded by fig|1000569.4.peg.94.
- H2O + NAD + o-Formylbenzoic acid <-> NADH + 2 H+ + Phthalate in the cytosol_0. 2 formylbenzoate NAD oxidoreductase (EC 1.2.1.78), encoded by RefSeq.1000569.4.NZ_AFUG01000035.CDS.8572.9606.rev or fig|1000569.4.peg.981.

Genes: RefSeq.1000569.4.NZ_AFUG01000035.CDS.8572.9606.rev, fig|1000569.4.peg.981, fig|1000569.4.peg.94

Subsystem: Polycyclic aromatic hydrocarbon degradation